AGORA2 Streptococcus pneumoniae GA17371: Urea cycle
Organism: Streptococcus pneumoniae GA17371
4 reactions and 2 genes.

1. L-Glutamate 5-Semialdehyde Dehydratase (Spontaneous)
   L-Glutamate 5-semialdehyde => 1-Pyrroline-5-carboxylate + H2O + H+  (cytosol)

2. ornithine carbamoyltransferase, EC 2.1.3.3
   Carbamoyl phosphate + Ornithine <=> L-citrulline + H+ + phosphate  (cytosol)
   Genes: 760786.3.2121_21.peg

3. Ornithine Decarboxylase, EC 4.1.1.17
   H+ + Ornithine => CO2 + Putrescine  (cytosol)

4. Spermidine Synthase, EC 2.5.1.16
   S-Adenosylmethioninamine + Putrescine => 5-Methylthioadenosine + H+ + Spermidine  (cytosol)
   Genes: SPAR45_RS10380

Genes: 760786.3.2121_21.peg, SPAR45_RS10380